SRR9220022.asm1 (Gibbons-Lab/2021_microbiome_course_data): 4 hydroxyphenylacetate catabolism
Organism: an organism or community that the file does not name
5 reactions and 1 gene.
The model file names no subsystems; reactions are grouped by the subsystem or pathway that their identifiers have in BiGG, VMH, KEGG or MetaCyc, so a group may be only a fragment of its pathway.

1. 4 hydroxyphenylacetate 3 monooxygenase nadh, EC 1.14.14.9
   4-Hydroxyphenylacetate + H+ + NADH + O2 -> 3-4-Dihydroxyphenylacetate + H2O + NAD+  (cytosol)

2. 3 4 dihydroxyphenylacetate 2 3 dioxygenase, EC 1.13.11.15
   3-4-Dihydroxyphenylacetate + O2 -> 2-Hydroxy-5-carboxymethylmuconate-Semialdehyde + H+  (cytosol)

3. 4 carboxy 2 hydroxymuconate 6 semialdehyde dehydrogenase, EC 1.1.1.312, 1.2.1.60
   2-Hydroxy-5-carboxymethylmuconate-Semialdehyde + H2O + NAD+ -> 5-Carboxymethyl-2-hydroxymuconate + 2 H+ + NADH  (cytosol)

4. 5 carboxymethyl 2 hydroxymuconate delta isomerase, EC 5.3.3.10
   5-Carboxymethyl-2-hydroxymuconate -> 5-Carboxy-2-oxohept-3-enedioate  (cytosol)

5. 5 carboxy 2 oxohept 3 enedioate decarboxylation
   5-Carboxy-2-oxohept-3-enedioate + H+ -> 2-Hydroxyhepta-2-4-dienedioate + CO2  (cytosol)
   Genes: k141_817_39